2751153.3 (emmamglass/ProbioticsAndWomensHealth), a genome-scale metabolic model of Coprobacter secundus subsp. similis: subsystems with one or two reactions
The model file names no subsystems; reactions are grouped by the subsystem or pathway that their identifiers have in BiGG, VMH, KEGG or MetaCyc, so a group may be only a fragment of its pathway.
Identifiers like fnk:E1750_16920 are KEGG genes, often of other species, which seem to stand in for this genome's matching genes.

Cyanoamino acid metabolism
1. (R)-Prunasin beta-D-glucohydrolase, EC 3.2.1.118
   H2O + (R)-Prunasin ⇌ Mandelonitrile + ALPHA-D-GLUCOSE  (cytosol)
   Genes: fnk:E1750_16920 or bfs:BF9343_2818 or ash:AL1_15910 or pary:A4V02_09075 or bvu:BVU_0741 or bun:Bun01g_05040 or dys:G7050_14995 or salh:HMF8227_00894 or dys:G7050_12140 or ald:GFH31_04140 or bcac:CGC64_17370 or lxl:KDY119_00668 or bis:DXK01_002960
2. amygdalin beta-glucosidase, EC 3.2.1.117
   (R)-Prunasin + ALPHA-D-GLUCOSE ⇌ (R)-Amygdalin + H2O  (cytosol)
   Genes: fnk:E1750_16920 or bfs:BF9343_2818 or ash:AL1_15910 or pary:A4V02_09075 or bvu:BVU_0741 or bun:Bun01g_05040 or dys:G7050_14995 or salh:HMF8227_00894 or dys:G7050_12140 or ald:GFH31_04140 or bcac:CGC64_17370 or lxl:KDY119_00668 or bis:DXK01_002960

Phenylpropanoid biosynthesis
1. Beta-D-Glucosyl-2-Coumarinate Glucohydrolase, EC 3.2.1.21
   beta-D-Glucosyl-2-coumarinate + H2O ⇌ 2-Coumarinate + beta-D-Glucose  (cytosol)
   Genes: fnk:E1750_16920 or bfs:BF9343_2818 or ash:AL1_15910 or pary:A4V02_09075 or bvu:BVU_0741 or bun:Bun01g_05040 or dys:G7050_14995 or salh:HMF8227_00894 or dys:G7050_12140 or ald:GFH31_04140 or bcac:CGC64_17370 or lxl:KDY119_00668 or bis:DXK01_002960
2. S-Adenosyl-L-Methionine:Caffeoyl-Coa 3-O-Methyltransferase, EC 2.1.1.104
   5-Hydroxyferuloyl-CoA + S-Adenosyl-L-methionine ⇌ Sinapoyl-CoA + S-Adenosyl-homocysteine + H+  (cytosol)
   Genes: bvs:BARVI_07185

Butirosin and neomycin biosynthesis
1. FMNH2:NAD+ oxidoreductase, EC 1.5.1.-, 1.5.1.29, 1.5.1.39
   NAD + FMNH2 ⇌ NADH + FMN + H+  (cytosol)
   Genes: bcel:BcellWH2_01611 or bvs:BARVI_11570 or ag:BAE07058 or mpi:Mpet_2012 or cdrk:B9W14_08975
2. FMN reductase, EC 1.5.1.-, 1.5.1.29, 1.5.1.38
   NADPH + FMN + H+ ⇌ NADP + FMNH2  (cytosol)
   Genes: bcel:BcellWH2_01611 or bvs:BARVI_11570 or bfx:BC359_09735 or ag:BAE07058 or mpi:Mpet_2012 or cdrk:B9W14_08975

cyanate degradation
1. Carbonic acid hydro-lyase, EC 4.2.1.1
   H2CO3 + H+ ⇌ CO2 + H2O  (cytosol)
   Genes: alg:AQULUS_11450

lactose degradation II
1. 3-Ketolactose Hydrolase, EC 3.2.1.23
   3-Ketolactose + H2O ⇌ 3-Keto-beta-D-galactose + beta-D-Glucose  (cytosol)
   Genes: btho:Btheta7330_03305 or bvs:BARVI_03040 or mro:MROS_0565 or alus:STSP2_02529 or tsc:TSC_c19250 or tth:TT_P0220 or psn:Pedsa_3402 or bfr:BF0192 or psac:PSM36_2600 or dys:G7050_00520 or grc:GI584_08315 or bun:Bun01g_08480 or amu:Amuc_1667 or psn:Pedsa_0797 or bdo:EL88_15585 or scb:SCAB_77511 or lrs:PX52LOC_03356 or bvu:BVU_0393

enterobacterial common antigen biosynthesis
1. Udp-N-Acetyl-D-Glucosamine:Undecaprenyl-Phosphate N-Acetyl-D-Glucosamine Phosphotransferase, EC 2.7.8.33
   UDP-N-acetylglucosamine + Undecaprenylphosphate ⇌ Undecaprenyl diphospho N-acetyl-glucosamine + UMP  (cytosol)
   Genes: bun:Bun01g_12450 or ffa:FFWV33_16615 or gur:Gura_3046 or bun:Bun01g_39630

dTDP-3-acetamido-alpha-D-fucose biosynthesis
1. Dtdp-3-Amino-3,6-Dideoxy-Alpha-D-Galactopyranose:2-Oxoglutarate Aminotransferase, EC 2.6.1.90
   dTDP-3-amino-3,6-dideoxy-alpha-D-galactopyranose + 2-Oxoglutarate ⇌ TDP-3-keto-6-deoxy--alphaD-galactose + L-Glutamate  (cytosol)
   Genes: ag:AAS55722
2. Dtdp-4-Dehydro-6-Deoxy-Alpha-D-Glucopyranose:Dtdp-3-Dehydro-6-Deoxy-Alpha-D-Galactopyranose Isomerase, EC 5.3.2.3
   dTDP-4-oxo-6-deoxy-D-glucose ⇌ TDP-3-keto-6-deoxy--alphaD-galactose  (cytosol)
   Genes: ag:AAS55720

beta-alanine biosynthesis II
1. Propionate--Coa Ligase, EC 6.2.1.1, 6.2.1.17
   ATP + CoA + Propionate → Propionyl-CoA + PPi + AMP + H+  (cytosol)
   Genes: rch:RUM_09930 or bvs:BARVI_08585

Glycosphingolipid biosynthesis - ganglio series
1. N-Acetyl-D-galactosaminyl-(N-acetylneuraminyl)-D-galactosyl-D- glucosylceramide N-acetylhexosaminohydrolase, EC 3.2.1.52
   GM2 + H2O ⇌ N-Acetyl-beta-D-galactosamine + GM3  (cytosol)
   Genes: bcac:CGC64_16515 or bvs:BARVI_04275 or pdi:BDI_2521 or dys:G7050_16550 or btho:Btheta7330_02666 or bcel:BcellWH2_03673 or sor:SOR_1642 or bvs:BARVI_03050 or bfs:BF9343_0914 or bvs:BARVI_04280 or aswu:HUW51_05890 or pgs:CPT03_04360 or fls:GLV81_17580 or gdj:Gdia_1396

superpathway of seleno-compound metabolism
1. O3-Acetyl-L-serine acetate-lyase (adding hydrogen sulfide), EC 2.5.1.47
   Selenide + O-Acetyl-L-serine ⇌ Selenocysteine + Acetate  (cytosol)
   Genes: pdi:BDI_0970 or pfla:Pflav_073950

Carbon fixation in photosynthetic organisms
1. Transketolase, Putative, EC 2.2.1.1
   D-fructose-6-phosphate + Glyceraldehyde3-phosphate ⇌ D-Xylulose5-phosphate + D-Erythrose4-phosphate  (cytosol)
   Genes: bvs:BARVI_05490
2. Sedoheptulose 1,7-Bisphosphate D-Glyceraldehyde-3-Phosphate-Lyase, EC 4.1.2.-, 4.1.2.13
   D-Erythrose4-phosphate + Glycerone-phosphate ⇌ Sedoheptulose 1,7-bisphosphate  (cytosol)
   Genes: bsa:Bacsa_1888 or ada:A5CPEGH6_11740 or bth:BT_1659

Caprolactam degradation
1. epsilon-Caprolactone lactonohydrolase, EC 3.1.1.-, 3.1.1.17
   2-Oxepanone + H2O → 6-Hydroxyhexanoate + H+  (cytosol)
   Genes: psl:Psta_4204

Flavone and flavonol biosynthesis
1. beta-D-glucuronoside glucuronosohydrolase, EC 3.2.1.31
   Luteolin 7-O-[beta-D-glucuronosyl-(1->2)-beta-D-glucuronide]-4'-O-beta-D- glucuronide + H2O ⇌ Luteolin 7-O-beta-D-diglucuronide + beta-D-Glucuronic acid  (cytosol)
   Genes: fnk:E1750_16915

Benzoate degradation
1. 2,5-Dihydro-5-oxofuran-2-acetate lyase (decyclizing), EC 5.5.1.1
   cis,cis-Muconate + H+ ⇌ (+)-Muconolactone  (cytosol)
   Genes: psin:CAK95_05785
2. 4-Carboxymuconolactone carboxy-lyase, EC 4.1.1.44
   4-Carboxymuconolactone + H+ → 3-oxoadipate-enol-lactone + CO2  (cytosol)
   Genes: vbc:C5Q97_18630

Styrene degradation
1. Acrylamidase, EC 3.5.1.4
   Acrylamide + H2O → Acrylate + NH3  (cytosol)
   Genes: vei:Veis_0353 or lagg:B0E33_10030

Biosynthesis of type II polyketide backbone
1. R09259
   3,5,7,9,11,13,15-Heptaoxo-hexadecanoyl-[acp] ⇌ 7,9,12-Octaketide intermediate 1  (cytosol)
   Genes: svi:Svir_33710

superpathway of (Kdo)2-lipid A biosynthesis
1. D-Arabinose-5-Phosphate Aldose-Ketose-Isomerase, EC 5.3.1.13
   D-Ribulose5-phosphate ⇌ D-Arabinose5-phosphate  (cytosol)
   Genes: bvs:BARVI_07105

Penicillin and cephalosporin biosynthesis
1. Cephalosporin-C acetylhdrolase, EC 3.1.1.41
   Cephalosporin C + H2O ⇌ Deacetylcephalosporin C + Acetate + H+  (cytosol)
   Genes: bcel:BcellWH2_03177 or pmuc:ING2E5A_2654 or dys:G7050_02435

Ether lipid metabolism
1. R07385, EC 3.1.4.4
   Plasmenylethanolamine + H2O ⇌ 2-Acyl-1-(1-alkenyl)-sn-glycero-3-phosphate + H+ + Aminoethanol  (cytosol)
   Genes: fsi:Flexsi_0525 or prb:X636_23710

Metabolism of xenobiotics by cytochrome P450
1. Trichloroethanol:NAD+ oxidoreductase, EC 1.1.1.1
   Chloral hydrate + NADH + H+ ⇌ Trichloroethanol + H2O + NAD  (cytosol)
   Genes: bfr:BF1290 or efq:DR75_2149

Naphthalene degradation
1. Alcohol:Nad+ Oxidoreductase, EC 1.1.1.1
   (2-Naphthyl)methanol + NAD ⇌ 2-Naphthaldehyde + NADH + H+  (cytosol)
   Genes: bfr:BF1290 or efq:DR75_2149
2. 1-Hydroxymethylnaphthalene:Nad+ Oxidoreductase, EC 1.1.1.1
   1-Naphthalenemethanol + NAD ⇌ 1-Naphthaldehyde + NADH + H+  (cytosol)
   Genes: bfr:BF1290 or efq:DR75_2149

Kdo transfer to lipid IVA III (Chlamydia)
1. Cmp-3-Deoxy-D-Manno-Oct-2-Ulosonate:(Kdo)2-Lipid Iva 3-Deoxy-D-Manno-Oct-2-Ulosonate Transferase [(2->8) Glycosidic Bond-Forming], EC 2.4.99.14
   CMP-KDO + kdo2-lipid iva ⇌ Kdo3-lipid IVA + CMP + H+  (cytosol)
   Genes: bvs:BARVI_10180 or hhl:Halha_2401

N-Glycan biosynthesis
1. GDPmannose:dolichyl-phosphate O-beta-D-mannosyltransferase, EC 2.4.1.83
   Dolichyl phosphate + H+ + GDP-mannose ⇌ Dolichyl phosphate D-mannose + GDP  (cytosol)
   Genes: arp:NIES39_N00240 or bvu:BVU_2259 or mag:amb1082

Lysine degradation
1. L-Lysine 2,3-aminomutase, EC 5.4.3.2
   L-Lysine ⇌ L-beta-Lysine  (cytosol)
   Genes: pdi:BDI_0607

Biosynthesis of unsaturated fatty acids
1. rxn07573, EC 1.1.1.-
   3-Oxostearoyl-CoA + NADPH + H+ ⇌ 3-Hydroxystearoyl-CoA + NADP  (cytosol)
   Genes: spoa:EQM13_17665 or tma:TM1724 or bvs:BARVI_11365

Arachidonic acid metabolism
1. Glutathione: 15-HPETE oxidoreductase, EC 1.11.1.9
   15(S)-HPETE + 2 GSH → Oxidized glutathione + 15(S)-HETE + H2O  (cytosol)
   Genes: agv:OJF2_58010 or bhy:BHWA1_02342
2. Glutathione: 5-HPETE oxidoreductase, EC 1.11.1.9
   5(S)-HPETE + 2 GSH → 5-HETE + H2O + Oxidized glutathione  (cytosol)
   Genes: agv:OJF2_58010 or bhy:BHWA1_02342

Steroid degradation
1. 3-Hydroxy-9,10-Secoandrosta-1,3,5(10)-Triene-9,17-Dione,Fmnh2:Oxygen Oxidoreductase, EC 1.14.14.12
   3-HSA + O2 + FMNH2 → 3,4-Dihydroxy-9,10-secoandrosta-1,3,5(10)-triene-9,17-dione + H2O + FMN  (cytosol)
   Genes: nov:TQ38_006875

Limonene and pinene degradation
1. Perillyl-alcohol:NAD+ oxidoreductase, EC 1.1.1.144
   Perillyl alcohol + NAD ⇌ Perillaldehyde + NADH + H+  (cytosol)
   Genes: ag:AAC25032
2. Aldehyde:NAD+ oxidoreductase, EC 1.2.1.3
   Perillaldehyde + H2O + NAD ⇌ Perillic acid + NADH + 2 H+  (cytosol)
   Genes: bvs:BARVI_02455

D-Alanine metabolism
1. ALAR, EC 5.1.1.1
   L-Alanine ⇌ D-Alanine  (cytosol)
   Genes: aps:CFPG_122
2. ALAALAr, EC 6.3.2.4
   2 D-Alanine + ATP → ADP + Phosphate + H+ + Ala-Ala  (cytosol)
   Genes: bdo:EL88_22110

molybdenum cofactor biosynthesis
1. ATP:molybdopterin adenylyltransferase, EC 2.7.7.75
   Molybdopterin + ATP ⇌ 5'-O-{[({[(5aR,8R,9aR)-2-amino-4-oxo-6-sulfanyl-7-sulfido-3,5,5a,8,9a,10-hexahydro-4H-pyrano[3,2-g]pteridin-8-yl]methoxy}phosphinato)oxy]phosphinato}adenosine + PPi  (cytosol)
   Genes: rpne:NCTC8284_03738
2. Adenylyl-Molybdopterin:Molybdate Molybdate Transferase (Amp-Forming), EC 2.10.1.1
   Molybdate + 5'-O-{[({[(5aR,8R,9aR)-2-amino-4-oxo-6-sulfanyl-7-sulfido-3,5,5a,8,9a,10-hexahydro-4H-pyrano[3,2-g]pteridin-8-yl]methoxy}phosphinato)oxy]phosphinato}adenosine + H+ ⇌ Mo-molybdopterin + H2O + AMP  (cytosol)
   Genes: iva:Isova_2221 or aai:AARI_04680

pyruvate fermentation to acetate and lactate I
1. Pyruvate Dehydrogenase, EC 1.2.1.-, 1.2.1.M10, 1.2.4.1
   NAD + CoA + Pyruvate ⇌ NADH + CO2 + Acetyl-CoA  (cytosol)
   Genes: nse:NSE_0671 or slg:SLGD_00513

superpathway of cytosolic glycolysis (plants), pyruvate dehydrogenase and TCA cycle
1. 2-Oxoglutarate dehydrogenase complex, EC 1.2.1.M9, 1.2.4.2, 1.8.1.4
   NAD + CoA + 2-Oxoglutarate ⇌ NADH + CO2 + Succinyl-CoA  (cytosol)
   Genes: nse:NSE_0671 or slg:SLGD_00513

Biosynthesis of ansamycins
1. 1-deoxy-1-imino-D-erythrose 4-phosphate synthase, EC 2.2.1.1
   Aminofructose 6-phosphate + ribose-5-phosphate ⇌ Iminoerythrose 4-phosphate + Sedoheptulose7-phosphate  (cytosol)
   Genes: bvs:BARVI_05490

Lipoic acid metabolism
1. octanoyl-[acp]:protein N6-octanoyltransferase, EC 2.3.1.181
   Apoprotein + Octanoyl-ACP ⇌ Protein N6-(octanoyl)lysine + H+ + ACP  (cytosol)
   Genes: pcre:NCTC12858_00622 or bvu:BVU_3026

Polyketide sugar unit biosynthesis
1. dTDP-4-amino-4,6-dideoxy-D-glucose:2-oxoglutarate aminotransferase, EC 2.6.1.33
   dTDP-4-amino-4,6-dideoxy-D-glucose + 2-Oxoglutarate ⇌ L-Glutamate + dTDP-4-oxo-6-deoxy-D-glucose  (cytosol)
   Genes: hav:AT03_13955

Biosynthesis of type II polyketide products
1. R09354
   Plicamycin → 4'-keto-mithramycin + 2 H+  (cytosol)
   Genes: ag:CAK50787

L-lysine biosynthesis I
1. Dihydrodipicolinic Acid Synthase, EC 4.2.1.52
   Pyruvate + L-Aspartate4-semialdehyde → 2 H2O + H+ + Dihydrodipicolinate  (cytosol)

Bisphenol degradation
1. aryl-ester hydrolase, EC 3.1.1.-, 3.1.1.2
   4-Hydroxyphenylacetate + H2O ⇌ Quinol + Acetate  (cytosol)

capsaicin biosynthesis
1. rxn41088_c
   Isobutyryl-CoA + 9 NADPH + 8 H+ + 2 Malonyl-acyl-carrierprotein- ⇌ (E)-8-methyl-6-nonenoate + 5 H2O + 9 NADP + CoA + 2 ACP  (cytosol)
2. RXN-8926
   3 H2O + H+ + Isobutyryl-CoA + 2 Malonyl-acyl-carrierprotein- ⇌ 4 O2 + CoA + 2 ACP + (E)-8-methyl-6-nonenoate  (cytosol)

nitrate reduction I (denitrification)
1. nitrate transport in via nitrite antiport
   Nitrite [extracellular] + Nitrate [extracellular] ⇌ Nitrate [cytosol] + Nitrite [cytosol]

L-methionine biosynthesis IV (archaea)
1. rxn41427_c, EC 2.8.1.m
   3 H+ + H2S + L-Aspartate4-semialdehyde + 2 Reduced-ferredoxins ⇌ H2O + Homocysteine + 2 Oxidized-ferredoxins  (cytosol)

4-aminophenol degradation
1. benzene-1,4-diol synthase, EC 3.5.4.-
   p-Aminophenol + H2O + H+ ⇌ NH3 + Quinol  (cytosol)

L-leucine degradation I
1. 2Keto-4Methyl-Pentanoate-Dehydrog-Rxn.M, EC 1.2.1.25
   NAD + CoA + 4MOP ⇌ NADH + CO2 + Isovaleryl-CoA  (cytosol)

nitrite-dependent anaerobic methane oxidation
1. R09996
   2 NO ⇌ O2 + N2  (cytosol)

oleoresin monoterpene volatiles biosynthesis
1. (-)-Beta-Phellandrene Synthase, EC 4.2.3.52
   Geranyldiphosphate → (-)-beta-Phellandrene + PPi + H+  (cytosol)

superpathway of fatty acid biosynthesis initiation (E. coli)
1. Malonyl-[Acyl-Carrier-Protein] Carboxy-Lyase, EC 2.3.1.-, 2.3.1.41, 4.1.1.-
   Malonyl-acyl-carrierprotein- ⇌ CO2 + Acetyl-ACP  (cytosol)

L-proline biosynthesis II (from arginine)
1. Citrullinase, EC 3.5.1.20
   H2O + 2 H+ + Citrulline ⇌ CO2 + NH3 + Ornithine  (cytosol)

nitrate reduction V (assimilatory)
1. Nitrite reductase (NAD(P)H), EC 1.7.1.4
   3 NADH-P-OR-NOP + 4 H+ + Nitrite ⇌ 3 NAD(P)+ + 2 H2O + NH3  (cytosol)

superpathway of phospholipid biosynthesis I (bacteria)
1. Acyl-Coa:Sn-Glycerol-3-Phosphate 1-O-Acyltransferase, EC 2.3.1.15
   Glycerol-3-phosphate + strcoa ⇌ CoA + 1-octadecanoyl-sn-glycerol 3-phosphate  (cytosol)

iron reduction and absorption
1. RXN-9458.ce
   2 Fe2+ [extracellular] ⇌ 2 Fe2+ [cytosol]

mevalonate pathway II (archaea)
1. phosphomevalonate decarboxylase
   H+ + 5-phosphomevalonate → H2O + CO2 + Isopentenyl phosphate  (cytosol)

rubber biosynthesis
1. Farnesyl Diphosphate:Isopentenyl Diphosphate Farnesyl Cistransferase, EC 2.5.1.-
   Isopentenyldiphosphate + Farnesyldiphosphate → trans,trans,cis-Geranylgeranyl diphosphate + PPi + H+  (cytosol)

poly(ribitol phosphate) wall teichoic acid biosynthesis I (B. subtilis)
1. Udp-N-Acetyl-D-Mannosamine:N-Acetyl-Beta-D-Glucosaminyldiphosphoundecaprenol Beta-1,4-N-Acetylmannosaminyltransferase, EC 2.4.1.187
   Undecaprenyl diphospho N-acetyl-glucosamine + UDP-N-acetyl-D-mannosamine ⇌ N-Acetyl-beta-D-mannosaminyl-1,4-N-acetyl-D- glucosaminyldiphosphoundecaprenol + UDP  (cytosol)

1,3-propanediol biosynthesis (engineered)
1. D-glucose transport in via proton symport
   D-Glucose [extracellular] + H+ [extracellular] ⇌ D-Glucose [cytosol] + H+ [cytosol]